AUG15_reduced_model_CF_ZeLa_P2_Bio145 (LewisLabUCSD/iCHO3K): FATTY ACID METABOLISM (part 4 of 7)
Organism: an organism or community that the file does not name
1278 reactions and 122 genes.

- CoA + O-dihomo-gamma-linolenyl-L-carnitine => l-carnitine + dihomo-gamma-linolenyl coenzyme a in the mitochondrion. carnitine fatty-acyl transferase (Dihomo-gamma-linolenyl carnitine), encoded by Cpt2.
- h2o + CoA + NAD+ + FAD + dihomo-gamma-linolenyl coenzyme a => acetyl-coa + H+ + NADH + FADH2 + gamma-linolenoyl-coa in the mitochondrion. Beta oxidation of fatty acid, encoded by (Acadvl or Acadl) and Hadha and Hadhb.
- FAD + dihomo-gamma-linolenyl coenzyme a => FADH2 + (2E,8Z,11Z,14Z)-icosatetraenoyl-CoA(4-) in the mitochondrion. acyl-CoA dehydrogenase (n-6,C20:3), encoded by Acadl or Acadvl or Acad9.
- l-carnitine + 4,8 dimethylnonanoyl-coa <=> CoA + 4,8 dimethylnonanoyl carnitine in the cytosol. carnitine O-palmitoyltransferase, encoded by Cpt1c or Cpt1b or Cpt1a.
- l-carnitine + eicosatetranoyl coenzyme a <=> CoA + eicosatetranoyl carnitine in the cytosol. carnitine O-palmitoyltransferase, encoded by Cpt1c or Cpt1b or Cpt1a.
- eicosatetranoyl carnitine [cytosol] => eicosatetranoyl carnitine [mitochondrion]. transport into the mitochondria (carnitine), encoded by Slc25a20.
- CoA + eicosatetranoyl carnitine => l-carnitine + eicosatetranoyl coenzyme a in the mitochondrion. carnitine fatty-acyl transferase (eicosatetranoyl carnitine), encoded by Cpt2.
- FAD + eicosatetranoyl coenzyme a => FADH2 + eicosa-2e,8z,11z,14z,17z-pentaenoyl-coa in the mitochondrion. acyl-CoA dehydrogenase (n-3,C20:4), encoded by Acadvl.
- h2o + eicosa-2e,8z,11z,14z,17z-pentaenoyl-coa <=> 3(s)-hydroxy-all-cis-8,11,14,17-eicosatetraenoyl-coa in the mitochondrion. 3-hydroxyacyl-CoA dehydratase (n-3,C20:4), encoded by Hadha.
- NAD+ + 3(s)-hydroxy-all-cis-8,11,14,17-eicosatetraenoyl-coa => H+ + NADH + 3-oxo-eicosa-8,11,14,17-all-cis-tetraenoyl-coa in the mitochondrion. 3-hydroxyacyl-CoA dehydrogenase (n-3,C20:4), encoded by Hadha.
- CoA + 3-oxo-eicosa-8,11,14,17-all-cis-tetraenoyl-coa => acetyl-coa + stearidonyl coenzyme a in the mitochondrion. acetyl-CoA C-acyltransferase (n-3,C20:4), encoded by Acaa2 or Hadhb.
- h2o + CoA + NAD+ + FAD + eicosatetranoyl coenzyme a => acetyl-coa + H+ + NADH + FADH2 + stearidonyl coenzyme a in the mitochondrion. Beta Oxidation Fatty Acid, encoded by (Acadvl or Acadl) and Hadha and Hadhb.
- 9 h2o + 9 CoA + 9 NAD+ + 5 FAD + eicosatetranoyl coenzyme a => 10 acetyl-coa + 9 H+ + 9 NADH + 5 FADH2 in the mitochondrion. Enoyl Coenzyme A Hydratase, encoded by Hsd17b10 or Acadvl or Acadl or Acadm or Echs1 or Hadhb or Acaa2 or Acad9.
- l-carnitine + succinyl coenzyme a <=> CoA + succinyl carnitine in the cytosol. Succ->C4Dcc, encoded by Cpt1a or Cpt1b or Cpt1c.
- l-carnitine + hexacosanoyl coa n c260coa c47h82n7o17p3s <=> CoA + hexacosanoyl carnitine in the cytosol. carnitine O-palmitoyltransferase, encoded by Cpt1c or Cpt1b or Cpt1a.
- hexacosanoyl carnitine [cytosol] => hexacosanoyl carnitine [mitochondrion]. transport into the mitochondria (carnitine), encoded by Slc25a20.
- CoA + hexacosanoyl carnitine => l-carnitine + hexacosanoyl-coa (n-c26:0coa) in the mitochondrion. carnitine transferase, encoded by Cpt2.
- CoA + Vaccenyl carnitine <=> l-carnitine + cis-vaccenoyl CoA in the cytosol. Carnitine O-Palmitoyltransferase, encoded by Cpt1a or Cpt1c or Cpt1b.
- CoA + nonadecanoylcarnitine <=> l-carnitine + nonadecanoyl coenzyme a in the cytosol. Carnitine O-Palmitoyltransferase, encoded by Cpt1a or Cpt1c or Cpt1b.
- atp c10h12n5o13p3 + CoA + nonadecanoic acid <=> amp c10h12n5o7p + diphosphate + nonadecanoyl coenzyme a in the cytosol. Long-Chain-Fatty-Acid Coenzyme A Ligase, encoded by Acsl4 or Acsbg1 or Acsl3 or Acsbg2 or Slc27a2 or Acsl1 or Acsl6 or Acsl5.
- h2o + nonadecanoyl coenzyme a => H+ + CoA + nonadecanoic acid in the cytosol. Palmitoyl Coenzyme A Hydrolase, encoded by LOC100753222 or LOC100753824 or Acot7 or Baat or LOC100756541 or Them5 or Them4 or LOC100772859 or LOC100773433 or LOC118238884.
- H+ + malonyl coa c24h33n7o19p3s + nonadecanoyl coenzyme a => co2 + CoA + 3-oxoheneicosanoyl coenzyme a in the cytosol. Very-Long-Chain 3-Oxoacyl Coenzyme A Synthase, encoded by Elovl5 or Elovl1 or Elovl4 or Elovl3 or Elovl7 or LOC100763438 or Elovl2.
- H+ + NADPH + 3-oxoheneicosanoyl coenzyme a => NADP+ + 3-hydroxyheneicosanoyl coenzyme a in the cytosol. Very-Long-Chain 3-Oxoacyl Coenzyme A Reductase, encoded by Hsd17b12.
- 3-hydroxyheneicosanoyl coenzyme a => h2o + (2e)-heneicosenoyl coenzyme a in the cytosol. Very-Long-Chain (3R)-3-Hydroxyacyl Coenzyme A Dehydratase, encoded by Hacd3 or Higd2a or Hacd1 or Hacd4 or Hacd2.
- H+ + NADPH + (2e)-heneicosenoyl coenzyme a => NADP+ + heneicosanoyl coenzyme a in the cytosol. Very-Long-Chain Enoyl Coenzyme A Reductase, encoded by Tecr or Tecrl.
- atp c10h12n5o13p3 + CoA + heneicosanoic acid <=> amp c10h12n5o7p + diphosphate + heneicosanoyl coenzyme a in the cytosol. Long-Chain-Fatty-Acid Coenzyme A Ligase, encoded by Acsl4 or Acsbg1 or Acsl3 or Acsbg2 or Slc27a2 or Acsl1 or Acsl6 or Acsl5.
- h2o + heneicosanoyl coenzyme a => H+ + CoA + heneicosanoic acid in the cytosol. Palmitoyl Coenzyme A Hydrolase, encoded by LOC100753222 or LOC100753824 or Acot7 or Baat or LOC100756541 or Them5 or Them4 or LOC100772859 or LOC100773433 or LOC118238884.
- CoA + heneicosanoylcarnitine <=> l-carnitine + heneicosanoyl coenzyme a in the cytosol. Carnitine O-Palmitoyltransferase, encoded by Cpt1a or Cpt1c or Cpt1b.
- l-carnitine + 13z-eicosenoyl coenzyme a <=> CoA + eicosenoylcarnitine(7) in the cytosol. Carnitine O-Palmitoyltransferase, encoded by Cpt1a or Cpt1c or Cpt1b.
- l-carnitine + 11-cis-eicosenoyl-coa <=> CoA + eicosenoylcarnitine(9) in the cytosol. Carnitine O-Palmitoyltransferase, encoded by Cpt1a or Cpt1c or Cpt1b.
- l-carnitine + 8z,11z-eicosadienoyl coenzyme a <=> CoA + 8z,11z-eicosadienoylcarnitine in the cytosol. Carnitine O-Palmitoyltransferase, encoded by Cpt1a or Cpt1c or Cpt1b.
- l-carnitine + 5z,8z,11z-eicosatrienoyl coenzyme a <=> CoA + 5z,8z,11z-eicosatrienoylcarnitine in the cytosol. Carnitine O-Palmitoyltransferase, encoded by Cpt1a or Cpt1c or Cpt1b.
- CoA + docosanoylcarnitine <=> l-carnitine + docosanoyl coenzyme a in the cytosol. Carnitine O-Palmitoyltransferase, encoded by Cpt1a or Cpt1c or Cpt1b.
- l-carnitine + Docosenoyl-CoA <=> CoA + docosenoylcarnitine in the cytosol. Carnitine O-Palmitoyltransferase, encoded by Cpt1a or Cpt1c or Cpt1b.
- CoA + octadecatrienoylcarnitine <=> l-carnitine + (9Z,12Z,15Z-Octadecatrienoyl) coenzyme A in the cytosol. Carnitine O-Palmitoyltransferase, encoded by Cpt1a or Cpt1c or Cpt1b.
- l-carnitine + 11z,14z,17z-eicosatrienoyl coenzyme a <=> CoA + 11z,14z,17z-eicosatrienoylcarnitine in the cytosol. Carnitine O-Palmitoyltransferase, encoded by Cpt1a or Cpt1c or Cpt1b.
- l-carnitine + 13z,16z,19z-docosatrienoyl coenzyme a <=> CoA + 13z,16z,19z-docosatrienoylcarnitine in the cytosol. Carnitine O-Palmitoyltransferase, encoded by Cpt1a or Cpt1c or Cpt1b.
- l-carnitine + all-cis-10,13,16,19-docosatetraenoyl-coa <=> CoA + 10z,13z,16z,19z-docosatetraenoylcarnitine in the cytosol. Carnitine O-Palmitoyltransferase, encoded by Cpt1a or Cpt1c or Cpt1b.
- l-carnitine + cis,cis,cis-10,13,16-docosatrienoyl-coa <=> CoA + 10z,13z,16z-docosatrienoylcarnitine in the cytosol. Carnitine O-Palmitoyltransferase, encoded by Cpt1a or Cpt1c or Cpt1b.
- l-carnitine + heptadecanoyl coa <=> CoA + heptadecanoyl carnitine in the cytosol. carnitine fatty-acyl transferase, encoded by Cpt1c or Cpt1b or Cpt1a.
- heptadecanoyl carnitine [cytosol] => heptadecanoyl carnitine [mitochondrion]. heptadecanoate transport into the mitochondria, encoded by Slc25a20.
- CoA + heptadecanoyl carnitine => l-carnitine + heptadecanoyl coa in the mitochondrion. heptadecanoate transport into the mitochondria, encoded by Cpt2.
- FAD + heptadecanoyl coa => FADH2 + (2e)-heptadecenoyl-coa in the mitochondrion. acyl-CoA dehydrogenase (n-C17:0), encoded by Acadm or Acadl or Acadvl or Acad9.
- h2o + (2e)-heptadecenoyl-coa => 3-hydroxyheptadecanoyl-coa in the mitochondrion. 3-hydroxyacyl-CoA dehydratase (n-C17:0), encoded by Hadha or Echs1.
- NAD+ + 3-hydroxyheptadecanoyl-coa => H+ + NADH + 3-oxoheptadecanoyl-coa in the mitochondrion. 3-hydroxyacyl-CoA dehydrogenase (n-C17:0), encoded by Hsd17b10 or Hadha or Hadh.
- CoA + 3-oxoheptadecanoyl-coa => acetyl-coa + pentadecanoyl coenzyme a in the mitochondrion. acetyl-CoA C-acyltransferase (n-C17:0), encoded by Acaa2 or Hadhb.
- FAD + pentadecanoyl coenzyme a => FADH2 + (2e)-pentadecenoyl coenzyme a in the mitochondrion. acyl-CoA dehydrogenase (n-C15:0), encoded by Acadm or Acadl or Acadvl or Acad9.
- h2o + (2e)-pentadecenoyl coenzyme a => 3-hydroxypentadecanoyl coenzyme a in the mitochondrion. 3-hydroxyacyl-CoA dehydratase (n-C15:0), encoded by Hadha.
- NAD+ + 3-hydroxypentadecanoyl coenzyme a => H+ + NADH + 3-oxoisopentadecanoyl-CoA(4-) in the mitochondrion. 3-hydroxyacyl-CoA dehydrogenase (n-C15:0), encoded by Hadha or Hadh.
- CoA + 3-oxoisopentadecanoyl-CoA(4-) => acetyl-coa + tridecanoyl coenzyme a in the mitochondrion. acetyl-CoA C-acyltransferase (n-C15:0), encoded by Hadha or Hadhb or Acaa2.
- FAD + tridecanoyl coenzyme a => FADH2 + (2e)-tridecenoyl-coa in the mitochondrion. acyl-CoA dehydrogenase (n-C13:0), encoded by Acadm or Acadl or Acadvl or Acad9.
- h2o + (2e)-tridecenoyl-coa => 3-hydroxytridecanoyl-coa in the mitochondrion. 3-hydroxyacyl-CoA dehydratase (n-C13:0), encoded by Hadha or Echs1.
- NAD+ + 3-hydroxytridecanoyl-coa => H+ + NADH + 3-oxotridecanoyl-coa in the mitochondrion. 3-hydroxyacyl-CoA dehydrogenase (n-C13:0), encoded by Hsd17b10 or Hadha or Hadh.
- CoA + 3-oxotridecanoyl-coa => acetyl-coa + undecanoyl coenzyme a in the mitochondrion. acetyl-CoA C-acyltransferase (n-C13:0), encoded by Hadha or Hadhb or Acaa2.
- FAD + undecanoyl coenzyme a => FADH2 + (2e)-undecenoyl-coa in the mitochondrion. acyl-CoA dehydrogenase (n-C11:0), encoded by Acadm or Acadl or Acadvl or Acad9.
- h2o + (2e)-undecenoyl-coa => 3-hydroxyundecanoyl-coa in the mitochondrion. 3-hydroxyacyl-CoA dehydratase (n-C11:0), encoded by Hadha or Echs1.
- NAD+ + 3-hydroxyundecanoyl-coa => H+ + NADH + 3-oxoundecanoyl-coa in the mitochondrion. 3-hydroxyacyl-CoA dehydrogenase (n-C11:0), encoded by Hsd17b10 or Hadha or Hadh.
- CoA + 3-oxoundecanoyl-coa => acetyl-coa + nonanoyl coenzyme a in the mitochondrion. acetyl-CoA C-acyltransferase (n-C11:0), encoded by Acaa2 or Hadhb.
- FAD + nonanoyl coenzyme a => FADH2 + (2e)-nonenoyl-coa in the mitochondrion. acyl-CoA dehydrogenase (n-C9:0), encoded by Acadm or Acadl or Acadvl or Acad9.
- h2o + (2e)-nonenoyl-coa => (3R)-hydroxynonanoyl-CoA in the mitochondrion. 3-hydroxyacyl-CoA dehydratase (n-C9:0), encoded by Hadha.
- NAD+ + (3R)-hydroxynonanoyl-CoA => H+ + NADH + 3-oxononanoyl-coa in the mitochondrion. 3-hydroxyacyl-CoA dehydrogenase (n-C9:0), encoded by Hadha or Hadh.
- CoA + 3-oxononanoyl-coa => acetyl-coa + heptanoyl coenzyme a in the mitochondrion. acetyl-CoA C-acyltransferase (n-C9:0), encoded by Acaa2 or Hadhb.
- FAD + heptanoyl coenzyme a => FADH2 + (2e)-heptenoyl-coa in the mitochondrion. acyl-CoA dehydrogenase (n-C7:0), encoded by Acadm or Acadl or Acadvl or Acad9.
- h2o + (2e)-heptenoyl-coa => 3-hydroxyheptanoyl-coa in the mitochondrion. 3-hydroxyacyl-CoA dehydratase (n-C7:0), encoded by Hadha.
- NAD+ + 3-hydroxyheptanoyl-coa => H+ + NADH + 3-oxoheptanoyl-coa in the mitochondrion. 3-hydroxyacyl-CoA dehydrogenase (n-C7:0), encoded by Hadha or Hadh.
- CoA + 3-oxoheptanoyl-coa => acetyl-coa + pentanoyl coenzyme a in the mitochondrion. acetyl-CoA C-acyltransferase (n-C7:0), encoded by Acaa2 or Hadhb.
- FAD + pentanoyl coenzyme a => FADH2 + (2e)-pentenoyl-coa in the mitochondrion. acyl-CoA dehydrogenase (n-C5:0), encoded by Acadm or Acadl or Acadvl or Acad9.
- h2o + (2e)-pentenoyl-coa => (S)-3-hydroxypentanoyl-CoA in the mitochondrion. 3-hydroxyacyl-CoA dehydratase (n-C5:0), encoded by Hadha.
- NAD+ + (S)-3-hydroxypentanoyl-CoA => H+ + NADH + 3-oxopentanoyl-coa in the mitochondrion. 3-hydroxyacyl-CoA dehydrogenase (n-C5:0), encoded by Hadha or Hadh.
- CoA + 3-oxopentanoyl-coa => acetyl-coa + propanoyl-coa in the mitochondrion. acetyl-CoA C-acyltransferase (n-C5:0), encoded by Acaa2 or Hadhb.
- CoA + 3-oxo-(2s)-methylisocapryloyl coenzyme a <=> propanoyl-coa + 4-methyl-pentanoyl coenzyme a in the mitochondrion. Acetyl Coenzyme A C-Acyltransferase, encoded by Scp2.
- FAD + 4-methyl-pentanoyl coenzyme a <=> FADH2 + 4-methyl-trans-2-pentenoyl coenzyme a in the mitochondrion. RE3186M, encoded by Acadm or Acadl or Acadsb or Acad11.
- h2o + 4-methyl-trans-2-pentenoyl coenzyme a <=> 3(s)-hydroxy-4-methyl-pentanoyl-coa in the mitochondrion. 3-hydroxyacyl-CoA dehydratase (methyl-pentanoyl-CoA), encoded by Hadha.
- NAD+ + 3(s)-hydroxy-4-methyl-pentanoyl-coa => H+ + NADH + 3-oxo-4-methyl-pentanoyl-coa in the mitochondrion. 3-hydroxyacyl-CoA dehydrogenase (methyl-pentanoyl-CoA), encoded by Hadha.
- CoA + 3-oxo-4-methyl-pentanoyl-coa => acetyl-coa + isobutyryl-coa in the mitochondrion. acetyl-CoA C-acyltransferase (methyl-pentanoyl-CoA), encoded by Acaa2 or Hadhb.
- h2o + 4-methyl-trans-2-pentenoyl coenzyme a <=> 3(s)-hydroxy-4-methyl-pentanoyl coenzyme a in the mitochondrion. Enoyl Coenzyme A Hydratase, encoded by Echs1 or Hadha or Ehhadh.
- NAD+ + 3(s)-hydroxy-4-methyl-pentanoyl coenzyme a <=> H+ + NADH + 3-oxo-4-methyl-pentanoyl coenzyme a in the mitochondrion. 3-Hydroxyacyl Coenzyme A Dehydrogenase, encoded by Hadha or Ehhadh or Hadh or Hsd17b10 or Hadhb.
- h2o + CoA + NAD+ + FAD + heptadecanoyl coa => acetyl-coa + H+ + NADH + FADH2 + pentadecanoyl coenzyme a in the mitochondrion. Beta oxidation of long chain fatty acid (odd chain), encoded by (Acadl or Acadvl or Acad9) and Hadha and Hadhb.
- FAD + heptadecanoyl coa => FADH2 + trans-2-heptadecenoyl-CoA(4-) in the mitochondrion. Dehydrogenation of Heptadecanoyl Coa, encoded by Acadl.
- h2o + trans-2-heptadecenoyl-CoA(4-) => CoA + H+ + trans-delta-2-heptadecanoic acid in the mitochondrion. Hydrolysis of Heptadecenoyl Coa, encoded by LOC100753522 or Acot7 or LOC100761464 or Acot13.
- l-carnitine + Lignoceroyl coenzyme A <=> CoA + Tetracosanoyl-carnitine in the cytosol. carnitine O-palmitoyltransferase, encoded by Cpt1c or Cpt1b or Cpt1a.
- Tetracosanoyl-carnitine [cytosol] => Tetracosanoyl-carnitine [mitochondrion]. transport into the mitochondria (carnitine), encoded by Slc25a20.
- CoA + Tetracosanoyl-carnitine => l-carnitine + Lignoceroyl coenzyme A in the mitochondrion. transport into the mitochondria (carnitine), encoded by Cpt2.
- h2o + Lignoceroyl coenzyme A <=> CoA + H+ + lignocerate; tetracosanoic acid in the mitochondrion. RE0579, encoded by LOC100772859 or Acot7.
- l-carnitine + 6Z,9Z-octadecadienoyl-CoA <=> CoA + linoelaidyl carnitine in the cytosol. carnitine O-palmitoyltransferase, encoded by Cpt1b or Cpt1a or Cpt1c.
- linoelaidyl carnitine [cytosol] => linoelaidyl carnitine [mitochondrion]. transport into the mitochondria (carnitine), encoded by Slc25a20.
- CoA + linoelaidyl carnitine => l-carnitine + 6Z,9Z-octadecadienoyl-CoA in the mitochondrion. carnitine transferase, encoded by Cpt2.
- FAD + 6Z,9Z-octadecadienoyl-CoA => FADH2 + trans,trans,trans-2,9,12-octadecatrienoyl-coa in the mitochondrion. acyl-CoA dehydrogenase (n-6,C18:2), encoded by Acadm or Acadl or Acadvl or Acad9.
- h2o + trans,trans,trans-2,9,12-octadecatrienoyl-coa => (3S)-3-Hydroxylinoleoyl-CoA in the mitochondrion. 3-hydroxyacyl-CoA dehydratase (n-6,C18:2), encoded by Hadha.
- NAD+ + (3S)-3-Hydroxylinoleoyl-CoA => H+ + NADH + 3-oxo-(9E,12E)-octadecadienoyl-CoA in the mitochondrion. 3-hydroxyacyl-CoA dehydrogenase (n-6,C18:2), encoded by Hsd17b10 or Hadha or Hadh.
- CoA + 3-oxo-(9E,12E)-octadecadienoyl-CoA => acetyl-coa + trans7,10-hexadecadienoyl coenzyme a in the mitochondrion. acetyl-CoA C-acyltransferase (n-6,C18:2), encoded by Acaa2 or Hadhb.
- FAD + trans7,10-hexadecadienoyl coenzyme a => FADH2 + trans,trans,trans-2,7,10-hexadecatrienoyl-coa in the mitochondrion. acyl-CoA dehydrogenase (n-6,C16:2), encoded by Acadm or Acadl or Acadvl or Acad9.
- h2o + trans,trans,trans-2,7,10-hexadecatrienoyl-coa => (S)-3-Hydroxy-7Z,10Z-Hexadecadienoyl-CoA in the mitochondrion. 3-hydroxyacyl-CoA dehydratase (n-6,C16:2), encoded by Hadha.
- NAD+ + (S)-3-Hydroxy-7Z,10Z-Hexadecadienoyl-CoA => H+ + NADH + 3-Oxo-7Z,10Z-Hexadecadienoyl-CoA in the mitochondrion. 3-hydroxyacyl-CoA dehydrogenase (n-6,C16:2), encoded by Hsd17b10 or Hadha or Hadh.
- CoA + 3-Oxo-7Z,10Z-Hexadecadienoyl-CoA => acetyl-coa + trans5,8tetradecadienoyl coenzyme a in the mitochondrion. acetyl-CoA C-acyltransferase (n-6,C16:2), encoded by Acaa2 or Hadhb.
- FAD + trans5,8tetradecadienoyl coenzyme a => FADH2 + trans,trans,trans-2,5,8-tetradecatrienoyl-coa in the mitochondrion. acyl-CoA dehydrogenase (n-6,C14:2), encoded by Acadm or Acadl or Acadvl or Acad9.
- h2o + trans,trans,trans-2,5,8-tetradecatrienoyl-coa => (S)-3-hydroxy-(5E,8E)-tetradecadienoyl-CoA in the mitochondrion. 3-hydroxyacyl-CoA dehydratase (n-6,C14:2), encoded by Hadha.
- NAD+ + (S)-3-hydroxy-(5E,8E)-tetradecadienoyl-CoA => H+ + NADH + (S)-3-hydroxy-(5E,8E)-tetradecadienoyl-CoA in the mitochondrion. 3-hydroxyacyl-CoA dehydrogenase (n-6,C14:2), encoded by Hsd17b10 or Hadha or Hadh.
- CoA + (S)-3-hydroxy-(5E,8E)-tetradecadienoyl-CoA => acetyl-coa + trans 3,6 dodecadienoyl coenzyme a in the mitochondrion. acetyl-CoA C-acyltransferase (n-6,C14:2), encoded by Acaa2 or Hadhb.
- trans 3,6 dodecadienoyl coenzyme a <=> trans 2,6 dodecadienoyl coenzyme a in the mitochondrion. Dodecenoyl-CoA isomerase (n-6,C12:2), encoded by Eci1.
- h2o + trans 2,6 dodecadienoyl coenzyme a => (3s)-3-hydroxydodec-cis-6-enoyl-coa in the mitochondrion. 3-hydroxyacyl-CoA dehydratase (n-6,C12:1), encoded by Hadha.
- NAD+ + (3S)-3-Hydroxylinoleoyl-CoA => H+ + NADH + 3-oxolinoleoyl-coa; 3-oxo-(9z,12z)-9,12-octadecadienoyl coa in the mitochondrion. 3-hydroxyacyl-CoA dehydrogenase (n-6,C18:2), encoded by Hadha.
- CoA + 3-oxolinoleoyl-coa; 3-oxo-(9z,12z)-9,12-octadecadienoyl coa => acetyl-coa + cis,cis-palmito-7,10-dienoyl coenzyme a in the mitochondrion. acetyl-CoA C-acyltransferase (n-6,C18:2), encoded by Acaa2 or Hadhb.
- h2o + CoA + NAD+ + FAD + cis,cis-palmito-7,10-dienoyl coenzyme a => acetyl-coa + H+ + NADH + FADH2 + cis,cis-myristo-5,8-dienoyl coenzyme a in the mitochondrion. Beta oxidation of fatty acid, encoded by (Acadvl or Acadl) and Hadha and Hadhb.
- FAD + cis,cis-palmito-7,10-dienoyl coenzyme a => FADH2 + trans,cis,cis-2,7,10-hexadecatrienoyl-coa in the mitochondrion. acyl-CoA dehydrogenase (n-6,C16:2), encoded by Acadl or Acadvl or Acad9.
- h2o + trans,cis,cis-2,7,10-hexadecatrienoyl-coa <=> (3S)-3-Hydroxy-cis,cis-palmito-7,10-dienoyl-CoA in the mitochondrion. 3-hydroxyacyl-CoA dehydratase (n-6,C16:2), encoded by Hadha.
- NAD+ + (3S)-3-Hydroxy-cis,cis-palmito-7,10-dienoyl-CoA => H+ + NADH + 3-oxo-(7Z,10Z)-hexadecadienoyl-CoA in the mitochondrion. 3-hydroxyacyl-CoA dehydrogenase (n-6,C16:2), encoded by Hadha.
- CoA + 3-oxo-(7Z,10Z)-hexadecadienoyl-CoA => acetyl-coa + cis,cis-myristo-5,8-dienoyl coenzyme a in the mitochondrion. acetyl-CoA C-acyltransferase (n-6,C16:2), encoded by Acaa2 or Hadhb.
- 8 h2o + 8 CoA + 8 NAD+ + 6 FAD + 6Z,9Z-octadecadienoyl-CoA => 9 acetyl-coa + 8 H+ + 8 NADH + 6 FADH2 in the mitochondrion. Enoyl Coenzyme A Hydratase, encoded by Hsd17b10 or Acadvl or Acadl or Acadm or Echs1 or Hadhb or Acaa2 or Acad9.
- l-carnitine + linoleic coenzyme a <=> CoA + linoleyl carnitine in the cytosol. Palmitoyl-CoA:L-carnitine O-palmitoyltransferase Fatty acid metabolism EC:2.3.1.21, encoded by Cpt1c or Cpt1b or Cpt1a.
- linoleyl carnitine [cytosol] => linoleyl carnitine [mitochondrion]. transport into the mitochondria (carnitine), encoded by Slc25a20.
- l-carnitine + (9Z,12Z,15Z-Octadecatrienoyl) coenzyme A <=> CoA + alpha-linolenyl carnitine in the cytosol. carnitine O-palmitoyltransferase, encoded by Cpt1c or Cpt1b or Cpt1a.
- alpha-linolenyl carnitine [cytosol] => alpha-linolenyl carnitine [mitochondrion]. transport into the mitochondria (carnitine), encoded by Slc25a20.
- CoA + alpha-linolenyl carnitine => l-carnitine + (9Z,12Z,15Z-Octadecatrienoyl) coenzyme A in the mitochondrion. carnitine transferase, encoded by Cpt2.
- h2o + (9Z,12Z,15Z-Octadecatrienoyl) coenzyme A <=> (S)-3-hyroxy-(9Z,12Z,15Z)-octadecatrienoyl-CoA in the mitochondrion. 3-hydroxyacyl-CoA dehydratase (n-3,C18:3), encoded by Hadha.
- NAD+ + (S)-3-hyroxy-(9Z,12Z,15Z)-octadecatrienoyl-CoA => H+ + NADH + 3-oxo-(9Z,12Z,15Z)-octadecatrienoyl-CoA in the mitochondrion. 3-hydroxyacyl-CoA dehydrogenase (n-3,C18:3), encoded by Hadha.
- CoA + 3-oxo-(9Z,12Z,15Z)-octadecatrienoyl-CoA => acetyl-coa + (7Z,10Z,13Z)-hexadecatrienoyl-CoA in the mitochondrion. acetyl-CoA C-acyltransferase (n-3,C18:3), encoded by Acaa2 or Hadhb.
- FAD + (7Z,10Z,13Z)-hexadecatrienoyl-CoA => FADH2 + 2,7,10,13-hexadecatetraenoyl coenzyme a in the mitochondrion. acyl-CoA dehydrogenase (n-3,C16:3), encoded by Acadl or Acadvl or Acad9.
- h2o + 2,7,10,13-hexadecatetraenoyl coenzyme a <=> (S)-3-hydroxy-(7Z,10Z,13Z)-hexadecatrienoyl-CoA in the mitochondrion. 3-hydroxyacyl-CoA dehydratase (n-3,C16:3), encoded by Hadha.
- NAD+ + (S)-3-hydroxy-(7Z,10Z,13Z)-hexadecatrienoyl-CoA => H+ + NADH + 3-oxo-(7Z,10Z,13Z)-hexadecatrienoyl-CoA in the mitochondrion. 3-hydroxyacyl-CoA dehydrogenase (n-3,C16:3), encoded by Hadha.
- CoA + 3-oxo-(7Z,10Z,13Z)-hexadecatrienoyl-CoA => acetyl-coa + cis,cis,cis-5,8,11-tetradecatrienoyl-coa in the mitochondrion. acetyl-CoA C-acyltransferase (n-3,C16:3), encoded by Acaa2 or Hadhb.
- FAD + cis,cis,cis-5,8,11-tetradecatrienoyl-coa => FADH2 + (2Z,5Z,8Z,11Z)-tetradecatetraenoyl-CoA in the mitochondrion. acyl-CoA dehydrogenase (n-3,C14:3), encoded by Acadm or Acadl.
- h2o + (2Z,5Z,8Z,11Z)-tetradecatetraenoyl-CoA <=> (S)-3-hydroxy-(5Z,8Z,11Z)-tetradecatrienoyl-CoA in the mitochondrion. 3-hydroxyacyl-CoA dehydratase (n-3,C14:3), encoded by Hadha.
- NAD+ + (S)-3-hydroxy-(5Z,8Z,11Z)-tetradecatrienoyl-CoA => H+ + NADH + 3-oxo-(5Z,8Z,11Z)-tetradecatrienoyl-CoA in the mitochondrion. 3-hydroxyacyl-CoA dehydrogenase (n-3,C14:3), encoded by Hadha.
- CoA + 3-oxo-(5Z,8Z,11Z)-tetradecatrienoyl-CoA => acetyl-coa + cis,cis,cis-3,6,9-dodecatrienoyl-coa in the mitochondrion. acetyl-CoA C-acyltransferase (n-3,C14:3), encoded by Acaa2 or Hadhb.
- cis,cis,cis-3,6,9-dodecatrienoyl-coa <=> (2e,6z,9z)-dodecatrienoyl-coa in the mitochondrion. Dodecenoyl-CoA isomerase (n-3,C12:3), encoded by Eci2 or Eci1.
- h2o + (2e,6z,9z)-dodecatrienoyl-coa <=> (S)-3-hydroxy-(6Z,9Z)-dodecadienoyl-CoA in the mitochondrion. 3-hydroxyacyl-CoA dehydratase (n-3,C12:3), encoded by Hadha.
- NAD+ + (S)-3-hydroxy-(6Z,9Z)-dodecadienoyl-CoA => H+ + NADH + (S)-3-hydroxy-(6Z,9Z)-dodecadienoyl-CoA in the mitochondrion. 3-hydroxyacyl-CoA dehydrogenase (n-3,C12:3), encoded by Hadha.
- CoA + (S)-3-hydroxy-(6Z,9Z)-dodecadienoyl-CoA => acetyl-coa + (4z,7z)-decadienoyl-coa in the mitochondrion. acetyl-CoA C-acyltransferase (n-3,C12:3), encoded by Acaa2 or Hadhb.
- FAD + (4z,7z)-decadienoyl-coa => FADH2 + 2-trans-4-cis-7-cis-decatrienoyl-coa in the mitochondrion. acyl-CoA dehydrogenase (n-3,C10:2), encoded by Acadl or Acadvl or Acad9.
- H+ + NADPH + 2-trans-4-cis-7-cis-decatrienoyl-coa <=> NADP+ + (3z,7z)-decadienoyl-coa in the mitochondrion. 2,4 Dienoyl-CoA reductase (n-3,C10:2), encoded by Decr1.
- 2-trans-7-cis-decadienoyl-coa <=> (3z,7z)-decadienoyl-coa in the mitochondrion. Dodecenoyl-CoA isomerase (n-3,C10:2), encoded by Eci2 or Eci1.
- 8 h2o + 8 CoA + 8 NAD+ + 5 FAD + (9Z,12Z,15Z-Octadecatrienoyl) coenzyme A => 9 acetyl-coa + 8 H+ + 8 NADH + 5 FADH2 in the mitochondrion. Enoyl Coenzyme A Hydratase, encoded by Hsd17b10 or Acadvl or Acadl or Acadm or Echs1 or Hadhb or Acaa2 or Acad9.
- l-carnitine + gamma-linolenoyl-coa <=> CoA + gamma-linolenyl carnitine in the cytosol. carnitine O-palmitoyltransferase, encoded by Cpt1c or Cpt1b or Cpt1a.
- gamma-linolenyl carnitine [cytosol] => gamma-linolenyl carnitine [mitochondrion]. transport into the mitochondria (carnitine), encoded by Slc25a20.
- CoA + gamma-linolenyl carnitine => l-carnitine + gamma-linolenoyl-coa in the mitochondrion. carnitine transferase, encoded by Cpt2.
- l-carnitine + nervonyl coenzyme a <=> CoA + nervonyl carnitine; cis-15-tetracosenoyl carnitin 24:1 cis, in the cytosol. carnitine O-palmitoyltransferase, encoded by Cpt1c or Cpt1b or Cpt1a.
- nervonyl carnitine; cis-15-tetracosenoyl carnitin 24:1 cis, [cytosol] => nervonyl carnitine; cis-15-tetracosenoyl carnitin 24:1 cis, [mitochondrion]. transport into the mitochondria (carnitine), encoded by Slc25a20.
- CoA + nervonyl carnitine; cis-15-tetracosenoyl carnitin 24:1 cis, => l-carnitine + nervonyl coa; (z)-tetracos-15-enoyl coa in the mitochondrion. carnitine transferase, encoded by Cpt2.
- l-carnitine + cis-vaccenoyl CoA <=> CoA + 11-octadecenoyl carnitine in the cytosol. transport of 11-octadecenoyl carnitine into the mitochondrial matrix, encoded by Cpt1a or Cpt1b or Cpt1c.
- 11-octadecenoyl carnitine [cytosol] <=> 11-octadecenoyl carnitine [mitochondrion]. transport of 11-octadecenoyl carnitine into the mitochondrial matrix, encoded by Slc25a20.
- CoA + 11-octadecenoyl carnitine => l-carnitine + cis-vaccenoyl CoA in the mitochondrion. transport of 11-octadecenoyl carnitine into the mitochondrial matrix, encoded by Cpt2.
- FAD + cis-vaccenoyl CoA => FADH2 + (2E,9Z)-octadecadienoyl-CoA(4-) in the mitochondrion. acyl-CoA dehydrogenase (n-c18:1(n-7)), encoded by Acadm or Acadl or Acadvl or Acad9.
- h2o + cis-vaccenoyl CoA => CoA + H+ + trans-vaccenate in the mitochondrion. acyl-coenzyme A thioesterase (n-C18:1CoA), encoded by Acot7 or Acot11 or Acot13 or Them4 or Them5.
- h2o + CoA + NAD+ + FAD + cis-vaccenoyl CoA => acetyl-coa + H+ + NADH + FADH2 + 9e-hexadecenoyl coenzyme a in the mitochondrion. Beta oxidation fatty acid, encoded by (Acadl or Acadvl) and Hadha and Hadhb.
- h2o + CoA + NAD+ + FAD + 9e-hexadecenoyl coenzyme a => acetyl-coa + H+ + NADH + FADH2 + cis-7-tetradecenoyl-CoA in the mitochondrion. Beta oxidation fatty acid, encoded by (Acadvl or Acadl) and Hadha and Hadhb.
- h2o + CoA + NAD+ + FAD + cis-vaccenoyl CoA => acetyl-coa + H+ + NADH + FADH2 + hexadec-2-enoyl-CoA in the mitochondrion. Fatty Acid Beta Oxidation (C18:1->C16:1), Mitochondrial, encoded by (Acadl or Acadvl) and Hadha and Hadhb.
- l-carnitine + pentadecanoyl coenzyme a <=> CoA + pendtadenoyl carnitine in the cytosol. carnitine fatty-acyl transferase, encoded by Cpt1a or Cpt1b or Cpt1c.
- pendtadenoyl carnitine [cytosol] => pendtadenoyl carnitine [mitochondrion]. pentadecanoate transport into the mitochondria, encoded by Slc25a20.
- CoA + pendtadenoyl carnitine => l-carnitine + pentadecanoyl coenzyme a in the mitochondrion. pentadecanoate transport into the mitochondria, encoded by Cpt2.
- H+ + l-carnitine + malonyl coa c24h33n7o19p3s <=> CoA + Malonylcarnitine in the cytosol. Malonylcoa->Malonylcarnitine, encoded by Cpt1b or Cpt1a or Cpt1c or Cpt2.
- l-carnitine + rtotal2coa c <=> CoA + rtotal2crn in the cytosol. carnitine fatty-acyl transferase, encoded by Cpt1c or Cpt1b or Cpt1a.
- rtotal2crn [cytosol] => rtotal2crn [mitochondrion]. R group transport into the mitochondria, encoded by Slc25a20.
- CoA + rtotal2crn => l-carnitine + rtotal2coa in the mitochondrion. R group transport into the mitochondria, encoded by Cpt2.
- l-carnitine + rtotal3coa c <=> CoA + rtotal3crn c in the cytosol. carnitine fatty-acyl transferase, encoded by Cpt1c or Cpt1b or Cpt1a.
- rtotal3crn c [cytosol] => rtotal3crn c [mitochondrion]. R group transport into the mitochondria, encoded by Slc25a20.
- CoA + rtotal3crn c => l-carnitine + rtotal3coa c in the mitochondrion. R group transport into the mitochondria, encoded by Cpt2.
- rtotalcoa c + l-carnitine <=> CoA + rtotalcrn in the cytosol. carnitine fatty-acyl transferase, encoded by Cpt1c or Cpt1b or Cpt1a.
- rtotalcrn [cytosol] => rtotalcrn [mitochondrion]. R group transport into the mitochondria, encoded by Slc25a20.
- CoA + rtotalcrn => l-carnitine + rtotalcoa in the mitochondrion. R group transport into the mitochondria, encoded by Cpt2.
- l-carnitine + stearidonyl coenzyme a <=> CoA + stearidonyl carnitine in the cytosol. carnitine O-palmitoyltransferase, encoded by Cpt1c or Cpt1b or Cpt1a.
- stearidonyl carnitine [cytosol] => stearidonyl carnitine [mitochondrion]. transport into the mitochondria (carnitine), encoded by Slc25a20.
- CoA + stearidonyl carnitine => l-carnitine + stearidonyl coenzyme a in the mitochondrion. carnitine transferase, encoded by Cpt2.
- l-carnitine + tetracosapentaenoyl coenzyme a, n-3 <=> CoA + tetracosapentaenoyl carnitine 3 in the cytosol. carnitine O-palmitoyltransferase, encoded by Cpt1c or Cpt1b or Cpt1a.
- tetracosapentaenoyl carnitine 3 [cytosol] => tetracosapentaenoyl carnitine 3 [mitochondrion]. transport into the mitochondria (carnitine), encoded by Slc25a20.
- CoA + tetracosapentaenoyl carnitine 3 => l-carnitine + tetracosapentaenoyl coenzyme a, n-3 in the mitochondrion. carnitine transferase, encoded by Cpt2.
- l-carnitine + tetracosapentaenoyl coenzyme a, n-6 <=> CoA + tetracosapentaenoyl carnitine 6 in the cytosol. carnitine O-palmitoyltransferase, encoded by Cpt1c or Cpt1b or Cpt1a.
- tetracosapentaenoyl carnitine 6 [cytosol] => tetracosapentaenoyl carnitine 6 [mitochondrion]. transport into the mitochondria (carnitine), encoded by Slc25a20.
- CoA + tetracosapentaenoyl carnitine 6 => l-carnitine + tetracosapentaenoyl coenzyme a, n-6 in the mitochondrion. carnitine transferase, encoded by Cpt2.
- FAD + tetracosapentaenoyl coenzyme a, n-6 => FADH2 + (6Z,9Z,12Z,15Z)-tetracosahexaenoyl-CoA in the mitochondrion. acyl-CoA dehydrogenase (n-6,C24:5), encoded by Acadvl.
- h2o + (6Z,9Z,12Z,15Z)-tetracosahexaenoyl-CoA <=> (S)-3-hydroxy-(6Z,9Z,12Z,15Z,18Z)-tetracosapentaenoyl-CoA in the mitochondrion. 3-hydroxyacyl-CoA dehydratase (n-6,C24:5), encoded by Hadha.
- NAD+ + (S)-3-hydroxy-(6Z,9Z,12Z,15Z,18Z)-tetracosapentaenoyl-CoA => H+ + NADH + (6Z,9Z,12Z,15Z,18Z)-3-oxotetracosapentaenoyl-CoA(4-) in the mitochondrion. 3-hydroxyacyl-CoA dehydrogenase (n-6,C24:5), encoded by Hadha.
- CoA + (6Z,9Z,12Z,15Z,18Z)-3-oxotetracosapentaenoyl-CoA(4-) => acetyl-coa + docosa-4,7,10,13,16-pentaenoyl coenzyme a in the mitochondrion. acetyl-CoA C-acyltransferase (n-6,C24:5), encoded by Acaa2 or Hadhb.
- l-carnitine + tetracosatetraenoyl coenzyme a <=> CoA + tetracosatetraenoyl carnitine in the cytosol. carnitine O-palmitoyltransferase, encoded by Cpt1c or Cpt1b or Cpt1a.
- tetracosatetraenoyl carnitine [cytosol] => tetracosatetraenoyl carnitine [mitochondrion]. transport into the mitochondria (carnitine), encoded by Slc25a20.
- CoA + tetracosatetraenoyl carnitine => l-carnitine + tetracosatetraenoyl coenzyme a in the mitochondrion. carnitine transferase, encoded by Cpt2.
- FAD + tetracosatetraenoyl coenzyme a => FADH2 + 2-trans-9,12,15,18-all-cis-tetracosapentaenoyl-coa in the mitochondrion. acyl-CoA dehydrogenase (n-6,C24:4), encoded by Acadvl.
- h2o + 2-trans-9,12,15,18-all-cis-tetracosapentaenoyl-coa <=> 3(s)-hydroxy-tetracosa-12,15,18,21-all-cis-tetraenoyl-coa in the mitochondrion. 3-hydroxyacyl-CoA dehydratase (n-6,C24:4), encoded by Hadha.
- NAD+ + 3(s)-hydroxy-tetracosa-12,15,18,21-all-cis-tetraenoyl-coa => H+ + NADH + 3-oxo-tetracosa-9,12,15,18-all-cis-tetraenoyl-coa in the mitochondrion. 3-hydroxyacyl-CoA dehydrogenase (n-6,C24:4), encoded by Hadha.
- CoA + 3-oxo-tetracosa-9,12,15,18-all-cis-tetraenoyl-coa => acetyl-coa + adrenyl coenzyme a in the mitochondrion. acetyl-CoA C-acyltransferase (n-6,C24:4), encoded by Acaa2 or Hadhb.
- l-carnitine + timnodonyl coenzyme a <=> CoA + O-timnodonyl-L-carnitine in the cytosol. carnitine O-palmitoyltransferase, encoded by Cpt1b or Cpt1a or Cpt1c or Cpt2.
- O-timnodonyl-L-carnitine [cytosol] => O-timnodonyl-L-carnitine [mitochondrion]. transport into the mitochondria (carnitine), encoded by Slc25a20.
- CoA + O-timnodonyl-L-carnitine => l-carnitine + timnodonyl coenzyme a in the mitochondrion. carnitine transferase, encoded by Cpt2.
- 2 H+ [cytosol] + o2 [cytosol] + ferrocytochrome c [mitochondrion] + (9Z,12Z,15Z-Octadecatrienoyl) coenzyme A [cytosol] <=> 2 h2o [cytosol] + ferricytochrome c [mitochondrion] + stearidonyl coenzyme a [cytosol]. GapFill-R07933, encoded by Fads2.
- atp c10h12n5o13p3 + CoA + stearidonic acid c18:4, n-3 <=> amp c10h12n5o7p + diphosphate + stearidonyl coenzyme a in the cytosol. fatty-acid--CoA ligase, encoded by Acsl1 or Acsl3 or Acsbg1 or Acsl4 or Acsl6 or LOC100772169 or Acsbg2 or Acsl5 or LOC100773414 or Slc27a3.
- h2o + stearidonyl coenzyme a => H+ + CoA + stearidonic acid c18:4, n-3 in the cytosol. acyl-CoA thioesterase (C18:4), encoded by Acot7 or Acot11 or Acot13 or LOC100773433.
- atp c10h12n5o13p3 + 8 H+ + CoA + stearidonic acid c18:4, n-3 => amp c10h12n5o7p + diphosphate + stearoyl-coa (n-c18:0coa) in the cytosol. Long-Chain-Fatty-Acid---Coa Ligase, encoded by Slc27a1 or Slc27a4 or Acsl4 or Acsl3 or Acsbg2 or Slc27a2 or Acsl1 or Acsl6 or Acsl5 or Acsbg1 or Slc27a3.
- h2o + (9Z,12Z,15Z-Octadecatrienoyl) coenzyme A => H+ + CoA + alpha-linolenic acid, c18:3, n-3 in the cytosol. acyl-CoA thioesterase (C18:32), encoded by Acot7 or Acot11 or Acot13 or LOC100773433.
- atp c10h12n5o13p3 + CoA + alpha-linolenic acid, c18:3, n-3 => amp c10h12n5o7p + diphosphate + (9Z,12Z,15Z-Octadecatrienoyl) coenzyme A in the cytosol. fatty-acid--CoA ligase (EC 6.2.1.3), encoded by Acsl1 or Acsl3 or Acsbg1 or Acsl4 or Acsl6 or LOC100772169 or Acsbg2 or Acsl5 or LOC100773414 or Slc27a3.
- H+ + o2 + NADPH + (9Z,12Z,15Z-Octadecatrienoyl) coenzyme A => 2 h2o + NADP+ + stearidonyl coenzyme a in the cytosol. HMR 2472, encoded by Fads2 or Fads1 or Fads3.
- H+ + (9Z,12Z,15Z-Octadecatrienoyl) coenzyme A + malonyl coa c24h33n7o19p3s => co2 + CoA + 3-oxoeicosa-cis,cis,cis-11,14,17-trienoyl coenzyme a in the cytosol. Very-Long-Chain 3-Oxoacyl Coenzyme A Synthase, encoded by Elovl5 or Elovl1 or Elovl4 or Elovl3 or Elovl7 or LOC100763438 or Elovl2.
- H+ + NADPH + 3-oxoeicosa-cis,cis,cis-11,14,17-trienoyl coenzyme a => NADP+ + (3s)-hydroxy-eicosa-cis,cis,cis-11,14,17-trienoyl coenzyme a in the cytosol. Very-Long-Chain 3-Oxoacyl Coenzyme A Reductase, encoded by Hsd17b12.
- (3s)-hydroxy-eicosa-cis,cis,cis-11,14,17-trienoyl coenzyme a => h2o + trans,cis,cis,cis-2,11,14,17-eicosatetraenoyl coenzyme a in the cytosol. Very-Long-Chain (3R)-3-Hydroxyacyl Coenzyme A Dehydratase, encoded by Hacd3 or Higd2a or Hacd1 or Hacd4 or Hacd2.
- H+ + NADPH + trans,cis,cis,cis-2,11,14,17-eicosatetraenoyl coenzyme a => NADP+ + 11z,14z,17z-eicosatrienoyl coenzyme a in the cytosol. Very-Long-Chain Enoyl Coenzyme A Reductase, encoded by Tecr or Tecrl.
- atp c10h12n5o13p3 + CoA + 11z,14z,17z-eicosatrienoic acid <=> amp c10h12n5o7p + diphosphate + 11z,14z,17z-eicosatrienoyl coenzyme a in the cytosol. Long-Chain-Fatty-Acid Coenzyme A Ligase, encoded by Acsl4 or Acsbg1 or Acsl3 or Acsbg2 or Slc27a2 or Acsl1 or Acsl6 or Acsl5.
- h2o + 11z,14z,17z-eicosatrienoyl coenzyme a => H+ + CoA + 11z,14z,17z-eicosatrienoic acid in the cytosol. Palmitoyl Coenzyme A Hydrolase, encoded by LOC100753222 or LOC100753824 or Acot7 or Baat or LOC100756541 or Them5 or Them4 or LOC100772859 or LOC100773433 or LOC118238884.
- H+ + malonyl coa c24h33n7o19p3s + 11z,14z,17z-eicosatrienoyl coenzyme a => co2 + CoA + 3-oxo-docosa-13,16,19-all-cis-trienoyl coenzyme a in the cytosol. Very-Long-Chain 3-Oxoacyl Coenzyme A Synthase, encoded by Elovl5 or Elovl1 or Elovl4 or Elovl3 or Elovl7 or LOC100763438 or Elovl2.
- H+ + NADPH + 3-oxo-docosa-13,16,19-all-cis-trienoyl coenzyme a => NADP+ + 3(s)-hydroxy-docosa-13,16,19-all-cis-trienoyl coenzyme a in the cytosol. Very-Long-Chain 3-Oxoacyl Coenzyme A Reductase, encoded by Hsd17b12.
- 3(s)-hydroxy-docosa-13,16,19-all-cis-trienoyl coenzyme a => h2o + trans,cis,cis,cis-2,13,16,19-docosatetraenoyl coenzyme a in the cytosol. Very-Long-Chain (3R)-3-Hydroxyacyl Coenzyme A Dehydratase, encoded by Hacd3 or Higd2a or Hacd1 or Hacd4 or Hacd2.